# Monobactam biosynthesis - Bordetella bronchiseptica RB50
KEGG pathway bbr00261
Organism: Bordetella bronchiseptica RB50 (Prokaryotes > Bacteria > Betaproteobacteria > Bordetella)
Projected from a reference pathway through KEGG orthologs, so not all of it need apply to this organism.
Class: Metabolism > Biosynthesis of other secondary metabolites

Reactions
L-Aspartate => 4-Phospho-L-aspartate. ATP + L-Aspartate <=> ADP + 4-Phospho-L-aspartate (R00480, EC 2.7.2.4). Catalysed by aspartate kinase: ask (BB1739).
Sulfate => Adenylyl sulfate. ATP + Sulfate <=> Diphosphate + Adenylyl sulfate (R00529, EC 2.7.7.4). Catalysed by sulfate adenylyltransferase subunit 1: cysN (BB3447); sulfate adenylyltransferase subunit 2: cysD (BB3448).
Pyruvate + L-Aspartate 4-semialdehyde => (2S,4S)-4-Hydroxy-2,3,4,5-tetrahydrodipicolinate. L-Aspartate 4-semialdehyde + Pyruvate <=> (2S,4S)-4-Hydroxy-2,3,4,5-tetrahydrodipicolinate + H2O (R10147, EC 4.3.3.7). Catalysed by 4-hydroxy-tetrahydrodipicolinate synthase: BB0102, dapA (BB0686), dapA (BB1108), dapA (BB1656), BB3070, BB4720.
(2S,4S)-4-Hydroxy-2,3,4,5-tetrahydrodipicolinate => 2,3,4,5-Tetrahydrodipicolinate. 2,3,4,5-Tetrahydrodipicolinate + NAD+ + H2O <=> (2S,4S)-4-Hydroxy-2,3,4,5-tetrahydrodipicolinate + NADH + H+ (R04198, EC 1.17.1.8). Catalysed by 4-hydroxy-tetrahydrodipicolinate reductase: dapB (BB3944).
(2S,4S)-4-Hydroxy-2,3,4,5-tetrahydrodipicolinate => 2,3,4,5-Tetrahydrodipicolinate. 2,3,4,5-Tetrahydrodipicolinate + NADP+ + H2O <=> (2S,4S)-4-Hydroxy-2,3,4,5-tetrahydrodipicolinate + NADPH + H+ (R04199, EC 1.17.1.8). Catalysed by 4-hydroxy-tetrahydrodipicolinate reductase: dapB.

Other genes on the map
asd (BB2133): aspartate-semialdehyde dehydrogenase [K00133; EC 1.2.1.11]
